One subsystem of blankName (saracardoso/Metabolic_Models), a genome-scale metabolic model of Homo sapiens: 17 reactions and 33 genes.

1. MAR03933, EC 1.1.1.284
   formylglutathione + H+ + NADH ⇌ hydroxymethylglutathione + NAD+  (cytosol)
   Genes: ADH5
   Evidence: PMID 18288723
   KEGG R06983; MetaNetX MNXR105463, MNXR99237

2. MAR03937, EC 3.1.2.12
   formylglutathione + H2O → formate + GSH + H+  (cytosol)
   Genes: ESD
   Evidence: PMID 18288723
   KEGG R00527; MetaNetX MNXR104357

3. MAR04116, EC 1.11.1.9, 1.11.1.15
   2 GSH + H2O2 → GSSG + 2 H2O  (cytosol)
   Genes: GPX7 or PRDX1 or PRDX6 or PRDX5 or GPX8 or PRDX3 or GPX4 or PRDX2 or GPX2 or GPX6 or GPX3 or GPX5 or GPX1
   Evidence: PMID 12427732, 2229017, 25178, 28781, 4209402, 6882790, 7437054
   Rhea 16834, 16833; KEGG R00274; MetaNetX MNXR100446 Closed in the default model.

4. MAR03868, EC 1.8.1.7
   GSSG + H+ + NADH → 2 GSH + NAD+  (cytosol)
   Genes: GSR
   Evidence: PMID 10781871, 12821209, 237878, 31912, 4380255, 8981046, 9621574
   KEGG R00094; MetaNetX MNXR100097

5. MAR04175, EC 2.3.2.2, 3.4.11.4
   GSH + H2O → cys-gly + glutamate  (cytosol)
   Genes: GGT5 or GGT1 or GGTLC2 or GGT7 or GGT2P or GGT6 or GGTLC3
   Evidence: PMID 1968061, 3511062
   KEGG R00494; MetaNetX MNXR100136 Closed in the default model.

6. MAR04328, EC 3.4.11.1, 3.4.11.2
   cys-gly + H2O → cysteine + glycine  (cytosol)
   Genes: LAP3 or NPEPPS or ANPEP
   Evidence: PMID 16189153, 9751082
   KEGG R00899; MetaNetX MNXR95828 Closed in the default model.

7. MAR04324, EC 6.3.2.2
   ATP + cysteine + glutamate → ADP + gamma-glutamyl-cysteine + H+ + Pi  (cytosol)
   Genes: GCLC and GCLM
   Evidence: PMID 10218110, 10978506
   KEGG R00894; MetaNetX MNXR100074

8. MAR04326, EC 6.3.2.3
   ATP + gamma-glutamyl-cysteine + glycine → ADP + GSH + H+ + Pi  (cytosol)
   Genes: GSS
   Evidence: PMID 10978506, 11080313, 2888673
   Rhea 13558, 13557; KEGG R00497; MetaNetX MNXR100450

9. MAR08769, EC 2.3.2.2
   alanine [cytosol] + GSH [cytosol] → (5-L-glutamyl)-L-amino acid [extracellular] + cys-gly [extracellular]
   Genes: GGT5 or GGT1 or GGTLC2 or GGT7 or GGT2P or GGTLC1 or GGT6
   MetaNetX MNXR100452

10. MAR08770, EC 2.3.2.4
   (5-L-glutamyl)-L-amino acid [extracellular] → 5-oxoproline [cytosol] + alanine [cytosol]
   Genes: GGCT or GGACT
   MetaNetX MNXR100126

11. MAR03889, EC 3.5.2.9
   5-oxoproline + ATP + 2 H2O → ADP + glutamate + H+ + Pi  (cytosol)
   Genes: OPLAH
   Evidence: PMID 10078874, 9516961
   KEGG R00251; MetaNetX MNXR102200

12. MAR04329, EC 3.4.11.1, 3.4.11.2
   cys-gly + H2O → cysteine + glycine  (extracellular)
   Genes: LAP3 or NPEPPS or ANPEP
   Evidence: PMID 16189153, 9751082
   KEGG R00899; MetaNetX MNXR95828 Closed in the default model.

13. MAR04708, EC 2.3.2.4
   gamma-glutamyl-cysteine → 5-oxoproline + cysteine  (cytosol)
   Genes: GGCT or GGACT
   Evidence: PMID 6137189
   KEGG R02743; MetaNetX MNXR105350

14. MAR04120, EC 1.11.1.9, 1.11.1.15
   2 GSH + H2O2 → GSSG + 2 H2O  (extracellular)
   Genes: GPX7 or PRDX1 or PRDX6 or PRDX5 or GPX8 or PRDX3 or GPX4 or PRDX2 or GPX2 or GPX6 or GPX3 or GPX5 or GPX1
   Evidence: PMID 12427732, 2229017, 25178, 28781, 4209402, 6882790, 7437054
   Rhea 16834, 16833; KEGG R00274; MetaNetX MNXR100446 Closed in the default model.

15. MAR04176, EC 2.3.2.2, 3.4.11.4
   GSH + H2O → cys-gly + glutamate  (extracellular)
   Genes: GGT5 or GGT1 or GGTLC2 or GGT7 or GGT2P or GGT6 or GGTLC3
   Evidence: PMID 1968061, 3511062
   KEGG R00494; MetaNetX MNXR100136 Closed in the default model.

16. MAR03869, EC 1.8.1.7
   GSSG + H+ + NADH → 2 GSH + NAD+  (mitochondria)
   Genes: GSR
   Evidence: PMID 10781871, 12821209, 237878, 31912, 4380255, 8981046, 9621574
   KEGG R00094; MetaNetX MNXR100097

17. MAR04121, EC 1.11.1.9, 1.11.1.15
   2 GSH + H2O2 → GSSG + 2 H2O  (mitochondria)
   Genes: GPX7 or PRDX1 or PRDX6 or PRDX5 or GPX8 or PRDX3 or GPX4 or PRDX2 or GPX2 or GPX6 or GPX3 or GPX5 or GPX1
   Evidence: PMID 12427732, 2229017, 25178, 28781, 4209402, 6882790, 7437054
   Rhea 16834, 16833; KEGG R00274; MetaNetX MNXR100446 Closed in the default model.

Subsystem: Glutathione metabolism